Metabolite Repair in an organism or community that the file does not name
Subsystem of SRR9220699.asm1 (Gibbons-Lab/2021_microbiome_course_data), a genome-scale metabolic model of an organism or community that the file does not name. It holds 8 reactions and 1 gene.
The model file names no subsystems; reactions are grouped by the subsystem or pathway that their identifiers have in BiGG, VMH, KEGG or MetaCyc, so a group may be only a fragment of its pathway.

- H2O + NADH → (R)-NADHX in the cytosol. NADH hydratase, encoded by k141_65_110 (can also be spontaneous).
- Adenosine 5'-(3-{5-[(2S)-5-carbamoyl-2-hydroxy-3,4-dihydropyridin-1-yl]-5-deoxy-?-D-ribofuranosyl} dihydrogen diphosphate) ⇌ (R)-NADHX in the cytosol. NADHX epimerase, no gene assigned.
- H2O + NADH → Adenosine 5'-(3-{5-[(2S)-5-carbamoyl-2-hydroxy-3,4-dihydropyridin-1-yl]-5-deoxy-?-D-ribofuranosyl} dihydrogen diphosphate) in the cytosol. NADH hydratase, encoded by k141_65_110 (can also be spontaneous).
- ADP + Adenosine 5'-(3-{5-[(2S)-5-carbamoyl-2-hydroxy-3,4-dihydropyridin-1-yl]-5-deoxy-?-D-ribofuranosyl} dihydrogen diphosphate) → AMP + H+ + NADH + Phosphate in the cytosol. NADHX dehydratase, no gene assigned.
- H2O + NADPH → (R)-NADPHX in the cytosol. NADPH hydratase, encoded by k141_65_110 (can also be spontaneous).
- (R)-NADPHX ⇌ (S)-NADPHX in the cytosol. NADPHX epimerase, no gene assigned.
- ADP + (S)-NADPHX → AMP + H+ + NADPH + Phosphate in the cytosol. NADPHX dehydratase, no gene assigned.
- H2O + NADPH → (S)-NADPHX in the cytosol. NADPH hydratase, encoded by k141_65_110 (can also be spontaneous).